Inositol phosphate metabolism in an organism or community that the file does not name
Subsystem of SRR9206140.asm1 (Gibbons-Lab/2021_microbiome_course_data), a genome-scale metabolic model of an organism or community that the file does not name. It holds 3 reactions and 3 genes.
The model file names no subsystems; reactions are grouped by the subsystem or pathway that their identifiers have in BiGG, VMH, KEGG or MetaCyc, so a group may be only a fragment of its pathway.

1. Myo Inositol 1 phosphate synthase (MI1PS), EC 5.5.1.4
   D-Glucose 6-phosphate => 1D-myo-Inositol 1-phosphate  (cytosol)
   Genes: k141_54_7 or k141_66_50

2. 1D-myo-inositol-3-phosphate lyase (isomerizing) (MI3PS), EC 5.5.1.4
   D-Glucose 6-phosphate <=> 1D-myo-Inositol 3-phosphate  (cytosol)
   Genes: k141_66_50

3. 1D-myo-Inositol 3-phosphate phosphohydrolase (MI3PP), EC 3.1.3.25
   H2O + 1D-myo-Inositol 3-phosphate => Myo-Inositol + Phosphate  (cytosol)
   Genes: k141_87_38

Genes: k141_54_7, k141_66_50, k141_87_38